3-chlorocatechol degradation II (ortho) in Nostoc punctiforme
Subsystem of Nostoc-punctiforme (paromita98/RECONSTRUCTION-OF-GENOME-SCALE-METABOLIC-MODEL), a genome-scale metabolic model of Nostoc punctiforme. It holds 13 reactions and 4 genes.

1. 4-Carboxymethylenebut-2-en-4-olide lactonohydrolase (rxn02747_c0), EC 3.1.1.45
   H2O + 4-Carboxymethylenebut-2-en-4-olide -> H+ + Maleylacetate  (cytosol)
   Genes: NC_010628_1_1606361_1607185

2. 3-oxoadipate:NAD+ oxidoreductase (rxn02141_c0), EC 1.3.1.32
   H+ + NADH + Maleylacetate -> NAD + 3-Oxoadipate  (cytosol)
   Genes: NC_010628_1_1438454_1439893 or NC_010628_1_5750483_5749086 or NC_010628_1_6551377_6552798

3. 3-oxoadipate:NADP+ oxidoreductase (rxn02142_c0), EC 1.3.1.32
   H+ + NADPH + Maleylacetate -> NADP + 3-Oxoadipate  (cytosol)
   Genes: NC_010628_1_1438454_1439893 or NC_010628_1_5750483_5749086 or NC_010628_1_6551377_6552798

4. 5-fluoromuconolactone lactonohydrolase (rxn07908_c0), EC 3.1.1.45
   H2O + 5-Fluoromuconolactone <-> 2 H+ + F- + Maleylacetate  (cytosol)
   Genes: NC_010628_1_1606361_1607185

5. 4-fluoromuconolactone lactonohydrolase (rxn07909_c0), EC 3.1.1.45
   H2O + 4-Fluoromuconolactone <-> 2 H+ + F- + Maleylacetate  (cytosol)
   Genes: NC_010628_1_1606361_1607185

6. Protoanemonin lactonohydrolase (rxn03800_c0), EC 3.1.1.45
   H2O + Protoanemonin -> H+ + cis-Acetylacrylate  (cytosol)
   Genes: NC_010628_1_1606361_1607185

7. rxn03801 (rxn03801_c0), EC 3.1.1.45
   H2O + cis-2-Chlorodienelactone -> H+ + 2-Chloromaleylacetate  (cytosol)
   Genes: NC_010628_1_1606361_1607185

8. 4-carboxymethylenebut-2-en-4-olide lactonohydrolase (rxn04650_c0), EC 3.1.1.45
   H2O + 2,5-Dichloro-carboxymethylenebut-2-en-4-olide -> H+ + 2,5-Dichloro-4-oxohex-2-enedioate  (cytosol)
   Genes: NC_010628_1_1606361_1607185

9. 4-carboxymethylenebut-2-en-4-olide lactonohydrolase (rxn04653_c0), EC 3.1.1.45
   H2O + trans-4-Carboxymethylenebut-2-en-4-olide -> H+ + Maleylacetate  (cytosol)
   Genes: NC_010628_1_1606361_1607185

10. 2,3,5-trichlorodienelactone lactonohydrolase (rxn15998_c0), EC 3.1.1.45
   H2O + 2,3,5-Trichlorodienelactone -> H+ + 2,3,5-Trichloromaleylacetate  (cytosol)
   Genes: NC_010628_1_1606361_1607185

11. dienelactone hydrolase (rxn16082_c0), EC 3.1.1.45
   H2O + 3-Chloro-2-methyldienelactone -> H+ + 3-Chloro-2-methylmaleylacetate  (cytosol)
   Genes: NC_010628_1_1606361_1607185

12. dienelactone hydrolase (rxn16084_c0), EC 3.1.1.45
   H2O + 2-Chloro-5-methyl-cis-dienelactone -> H+ + 2-Chloro-5-methylmaleylacetate  (cytosol)
   Genes: NC_010628_1_1606361_1607185

13. maleylacetate reductase (rxn16086_c0), EC 1.3.1.32
   H+ + NADH + 5-Methylmaleylacetate -> NAD + 2-Methyl-3-oxoadipate  (cytosol)
   Genes: NC_010628_1_1438454_1439893 or NC_010628_1_5750483_5749086 or NC_010628_1_6551377_6552798

Genes: NC_010628_1_1438454_1439893, NC_010628_1_5750483_5749086, NC_010628_1_6551377_6552798, NC_010628_1_1606361_1607185